One subsystem of Seed292415_3_SEED_model (MedicineAndTheMicrobiome/AnalysisTools), a genome-scale metabolic model of Thiobacillus denitrificans ATCC 25259: 9 reactions and 6 genes.
The model file names no subsystems; reactions are grouped by the subsystem or pathway that their identifiers have in BiGG, VMH, KEGG or MetaCyc, so a group may be only a fragment of its pathway.

- 2,3-Dihydroxy-3-methylvalerate -> 3MOP + H2O in the cytosol. (R)-2,3-Dihydroxy-3-methylpentanoate hydro-lyase (EC 4.2.1.9), encoded by 0000000.0.peg.0.
- 3-Isopropylmalate <-> 2-Isopropylmaleate + H2O in the cytosol. 3-Isopropylmalate hydro-lyase (EC 4.2.1.33), encoded by 0000000.0.peg.2018 and 0000000.0.peg.2019.
- 2-Isopropylmalate <-> 2-Isopropylmaleate + H2O in the cytosol. 2-Isopropylmalate hydro-lyase (EC 4.2.1.33), encoded by 0000000.0.peg.2018 and 0000000.0.peg.2019.
- NADP + 2,3-Dihydroxy-isovalerate <-> H+ + 2-Oxo-3-hydroxyisovalerate + NADPH in the cytosol. (R)-2,3-Dihydroxy-3-methylbutanoate:NADP+ oxidoreductase (EC 1.1.1.86), encoded by 0000000.0.peg.2105.
- NADP + 2,3-Dihydroxy-3-methylvalerate <-> H+ + (R)-3-Hydroxy-3-methyl-2-oxopentanoate + NADPH in the cytosol. (R)-2,3-Dihydroxy-3-methylpentanoate:NADP+ oxidoreductase (EC 1.1.1.86), encoded by 0000000.0.peg.2105.
- 2-Aceto-2-hydroxybutanoate <-> (R)-3-Hydroxy-3-methyl-2-oxopentanoate in the cytosol. (S)-2-Aceto-2-hydroxybutanoate:NADP+ oxidoreductase (isomerizing) (EC 5.4.99.3), encoded by 0000000.0.peg.2105.
- 3-Methyl-2-oxobutanoate + H2O + Acetyl-CoA -> H+ + 2-Isopropylmalate + CoA in the cytosol. 3-Carboxy-3-hydroxy-4-methylpentanoate 3-methyl-2-oxobutanoate-lyase (EC 4.1.3.12), encoded by 0000000.0.peg.2102.
- NAD + 3-Isopropylmalate <-> 2-isopropyl-3-oxosuccinate + H+ + NADH in the cytosol. 3-Isopropylmalate:NAD+ oxidoreductase (EC 1.1.1.85), encoded by 0000000.0.peg.2017.
- 2-isopropyl-3-oxosuccinate + H+ -> CO2 + 4MOP in the cytosol. 2-Oxo-4-methyl-3-carboxypentanoate decarboxylation, encoded by 0000000.0.peg.0.

Genes: 0000000.0.peg.0, 0000000.0.peg.2018, 0000000.0.peg.2019, 0000000.0.peg.2105, 0000000.0.peg.2102, 0000000.0.peg.2017

Subsystem: Valine, leucine and isoleucine biosynthesis